Pentose and glucuronate interconversions in Escherichia coli EC1865
Subsystem of AGORA2 Escherichia coli EC1865, a genome-scale metabolic model of Escherichia coli EC1865, version 2.01. It holds 32 reactions and 48 genes.

1. 2-dehydro-3-deoxy-D-pentonate aldolase (2DDPENGAL)
   2-Dehydro-3-deoxy-L-pentonate ⇌ glycolaldehyde + Pyruvate  (cytosol)
   Genes: WP_001198699.1

2. 2-Dehydro-3-deoxy-D-fuconate glycolaldehyde (DHDOFGA)
   2-Dehydro-3-deoxy-D-fuconate ⇌ (R)-lactaldehyde + Pyruvate  (cytosol)
   Genes: WP_001198699.1

3. lacaldehyde reductase (R-propane-1,2-diol forming) (LCARR), EC 1.1.1.77
   H+ + (R)-lactaldehyde + NADH ⇌ (R)-propane-1,2-diol + NAD+  (cytosol)
   Genes: WP_000013588.1 or BD95_RS20830 or WP_000009269.1

4. Lacaldehyde reductase (R-propane-1,2-diol forming), NADPH (LCARRy), EC 1.1.1.21
   H+ + (R)-lactaldehyde + NADPH ⇌ (R)-propane-1,2-diol + NADP+  (cytosol)
   Genes: WP_001058807.1

5. arabinose-5-phosphate isomerase (A5PISO), EC 5.3.1.13
   D-ribulose 5-phosphate(2-) ⇌ D-Arabinose 5-phosphate  (cytosol)
   Genes: (BD95_RS23230 or BD95_RS20920) or BD95_RS21080

6. ATP:D-arabinose 5-phosphotransferase (ARABDPT)
   D-Arabinose + ATP ⇌ ADP + D-Arabinose 5-phosphate + H+  (cytosol)
   Genes: BD95_RS25895

7. L-Arabitol:NAD+ 1-oxidoreductase (ABTLOR)
   L-arabinitol + NAD+ ⇌ L-arabinose + H+ + NADH  (cytosol)
   Genes: WP_001058807.1

8. L-arabinitol:NADP oxidoreductase (ABTOXy), EC 1.1.1.21
   L-arabinitol + NADP+ ⇌ L-arabinose + H+ + NADPH  (cytosol)
   Genes: WP_001058807.1

9. L-arabinose isomerase (ARAI), EC 5.3.1.4
   L-arabinose ⇌ L-Ribulose  (cytosol)
   Genes: (WP_000151734.1 or BD95_RS02215) or (WP_001170683.1 or BD95_RS13140 or BD95_RS16180)

10. altronate hydrolase (ALTRH), EC 4.2.1.7
   D-Altronate → 2-Dehydro-3-deoxy-D-gluconate + H2O  (cytosol)
   Genes: WP_001199376.1 or BD95_RS22660

11. 2-dehydro-3-deoxygluconokinase (DDGLK), EC 2.7.1.178, 2.7.1.45
   2-Dehydro-3-deoxy-D-gluconate + ATP → 2-Dehydro-3-deoxy-D-gluconate 6-phosphate + ADP + H+  (cytosol)
   Genes: BD95_RS24855

12. 2-deoxy-D-gluconate 3-dehydrogenase (DGC3D2)
   2-Dehydro-3-deoxy-D-gluconate + NAD+ ⇌ 2,5-Diketo-3-deoxy-D-gluconate + H+ + NADH  (cytosol)
   Genes: WP_000603508.1 or BD95_RS21075

13. 2-deoxy-D-gluconate 3-dehydrogenase (DOGDH)
   2-Deoxy-D-gluconate + NAD+ ⇌ 3-Dehydro-2-deoxy-D-gluconate + H+ + NADH  (cytosol)
   Genes: WP_000603508.1 or BD95_RS21075

14. D ribose aldose ketose isomerase (DRIBI)
   D-ribose ⇌ D-ribulose  (cytosol)
   Genes: BD95_RS11025

15. L-Galactono-1,4-lactone:oxygen 3-oxidoreductase (GLACOR)
   L-Galactono-1,4-lactone + O2 ⇌ L-ascorbate + Hydrogen peroxide + H+  (cytosol)
   Genes: WP_000853970.1

16. D-Galactono-1,4-lactone hydroxyacylhydrolase (GLHAH)
   gamma-D-Galactonolactone + H2O ⇌ D-Galactonate + H+  (cytosol)
   Genes: WP_000635545.1

17. ATP:D-galacturonate 1-phosphotransferase (GLRNTPT)
   ATP + D-Galacturonate ⇌ ADP + D-Galacturonate 1-phosphate  (cytosol)
   Genes: WP_001295424.1

18. glucuronate isomerase (D-glucuronate) (GUI1), EC 5.3.1.12
   D-glucuronate ⇌ D-Fructuronate  (cytosol)
   Genes: WP_000187442.1 or BD95_RS22665

19. Mannonate oxidoreductase (MANAO), EC 1.1.1.57
   D-Mannonate + NAD+ ⇌ D-Fructuronate + H+ + NADH  (cytosol)
   Genes: (BD95_RS29490 or WP_000848223.1) or WP_000208221.1

20. glucuronate isomerase (D-galacturonate) (GUI2), EC 5.3.1.12
   D-Galacturonate ⇌ D-Tagaturonate  (cytosol)
   Genes: BD95_RS22665 or WP_000187442.1

21. tagaturonate reductase (TAGURr), EC 1.1.1.58
   D-Altronate + NAD+ ⇌ H+ + NADH + D-Tagaturonate  (cytosol)
   Genes: WP_000854640.1 or BD95_RS12285

22. 3-keto-L-gulonate 6-phosphate decarboxylase (KG6PDC), EC 4.1.1.85
   3-keto-L-gulonate-6-phosphate + H+ → CO2 + L-Xylulose 5-phosphate  (cytosol)
   Genes: BD95_RS28975

23. L-ribulose-5-phosphate 3-epimerase (RB5PE), EC 5.1.3.22, 5.-.-.-
   L-Ribulose 5-phosphate ⇌ L-Xylulose 5-phosphate  (cytosol)
   Genes: 1005550.3.4376_38.peg or 1005550.3.5340_37.peg

24. D-mannonate hydrolyase (MNNH), EC 4.2.1.8
   D-Mannonate → 2-Dehydro-3-deoxy-D-gluconate + H2O  (cytosol)
   Genes: BD95_RS29485 or WP_000438591.1

25. ATP:D-ribulose-5-phosphate 1-phosphotransferase (PRKIN), EC 2.7.1.19
   ATP + D-ribulose 5-phosphate(2-) ⇌ ADP + H+ + D-Ribulose 1,5-bisphosphate  (cytosol)
   Genes: WP_001274680.1 or BD95_RS29920

26. L-ribulose-phosphate 4-epimerase (RBP4E), EC 5.1.3.4
   L-Ribulose 5-phosphate ⇌ D-xylulose 5-phosphate(2-)  (cytosol)
   Genes: WP_000888666.1 or BD95_RS02210

27. Rhamnulokinase (RMK2), EC 2.7.1.5
   ATP + L-xylulose ⇌ ADP + H+ + L-Xylulose 1-phosphate  (cytosol)
   Genes: BD95_RS27000 or WP_000144123.1

28. UDP-glucose 4,6-hydro-lyase (UDP-4-dehydro-6-deoxy-D-glucose-forming) (UDPG46HL)
   UDPglucose ⇌ H2O + UDP-4-dehydro-6-deoxy-D-glucose  (cytosol)
   Genes: WP_000438591.1 or BD95_RS29485

29. UDPglucoseNAD+ oxidoreductase (UDPGDr), EC 1.1.1.22
   H2O + 2 NAD+ + UDPglucose ⇌ 3 H+ + 2 NADH + UDP-D-glucuronate  (cytosol)
   Genes: WP_000704883.1 or BD95_RS16075

30. xylose isomerase (XYLI1), EC 5.3.1.5
   aldehydo-D-xylose ⇌ D-xylulose  (cytosol)
   Genes: (BD95_RS25110 or WP_001149582.1) or (WP_000790012.1 or BD95_RS27810)

31. 3-Dehydro-L-gulonate:NAD+ 2-oxidoreductase (3DGUR), EC 1.1.1.130
   3-dehydro-L-gulonate + NADP+ ⇌ (4R,5S)-4,5,6-trihydroxy-2,3-dioxohexanoate + H+ + NADPH  (cytosol)
   Genes: BD95_RS25165 or BD95_RS25165

32. 2,3 dioxo-L-gulonate reductase (DOGULNR), EC 1.1.1.-
   (4R,5S)-4,5,6-trihydroxy-2,3-dioxohexanoate + H+ + NADH → 3-dehydro-L-gulonate + NAD+  (cytosol)
   Genes: BD95_RS25165 or BD95_RS25165

Genes: WP_001198699.1, BD95_RS25165, BD95_RS23230, BD95_RS20920, BD95_RS21080, WP_001058807.1, WP_001199376.1, BD95_RS22660, BD95_RS25895, WP_000151734.1, BD95_RS02215, WP_001170683.1, BD95_RS13140, BD95_RS16180, BD95_RS24855, WP_000603508.1, BD95_RS21075, BD95_RS11025, WP_000853970.1, WP_000635545.1, WP_001295424.1, WP_000187442.1, BD95_RS22665, BD95_RS28975, WP_000013588.1, BD95_RS20830, WP_000009269.1, BD95_RS29490, WP_000848223.1, WP_000208221.1, BD95_RS29485, WP_000438591.1, WP_001274680.1, BD95_RS29920, 1005550.3.4376_38.peg, 1005550.3.5340_37.peg, WP_000888666.1, BD95_RS02210, BD95_RS27000, WP_000144123.1, WP_000854640.1, BD95_RS12285, WP_000704883.1, BD95_RS16075, BD95_RS25110, WP_001149582.1, WP_000790012.1, BD95_RS27810